SRR9222281.asm1 (Gibbons-Lab/2021_microbiome_course_data): Glycolysis
Organism: an organism or community that the file does not name
3 reactions and 3 genes.
The model file names no subsystems; reactions are grouped by the subsystem or pathway that their identifiers have in BiGG, VMH, KEGG or MetaCyc, so a group may be only a fragment of its pathway.

1. Dehydrogluconokinase (2DHGLCK), EC 2.7.1.13
   2-Dehydro-D-gluconate + ATP + 2 H+ → 6-Phospho-2-dehydro-D-gluconate + ADP  (cytosol)
   Genes: k141_115_86

2. Phosphogluconate 2 dehydrogenase (PGLCNDH), EC 1.1.1.43
   6-Phospho-2-dehydro-D-gluconate + NADPH ⇌ 6-Phospho-D-gluconate + 2 H+ + NADP+  (cytosol)
   Genes: k141_492_8

3. PDH2
   CoA + FMN C17H19N4O9P + H+ + Pyruvate → Acetyl-CoA + CO2 + Reduced FMN  (cytosol)
   Genes: k141_233_88

Genes: k141_115_86, k141_233_88, k141_492_8